One subsystem of Dorea formicigenerans ATCC 27755 (cgj-tang/MAMBO_MCMC_run), a genome-scale metabolic model of Dorea formicigenerans ATCC 27755: 4 reactions and 4 genes.
The model file names no subsystems; reactions are grouped by the subsystem or pathway that their identifiers have in BiGG, VMH, KEGG or MetaCyc, so a group may be only a fragment of its pathway.

reaction | equation | compartment | EC | gene rule | PMID
3-Dehydro-L-gulonate:NAD+ 2-oxidoreductase | 3-dehydro-L-gulonate + Nicotinamide adenine dinucleotide phosphate <-> (4R,5S)-4,5,6-trihydroxy-2,3-dioxohexanoate + proton + Nicotinamide adenine dinucleotide phosphate - reduced | cytosol | 1.1.1.130 | g.1356.peg.70 or g.1356.peg.70 | -
L-arabinitol:NADP oxidoreductase | L-arabinitol + Nicotinamide adenine dinucleotide phosphate <-> L-arabinose + proton + Nicotinamide adenine dinucleotide phosphate - reduced | cytosol | 1.1.1.21 | g.1356.peg.621 | -
L-ribulose-5-phosphate 3-epimerase | L-Ribulose 5-phosphate <-> L-Xylulose 5-phosphate | cytosol | 5.1.3.22, 5.-.-.- | 411461.4.peg.2206 | -
Rhamnulokinase | ATP + L-xylulose <-> ADP + proton + L-Xylulose 1-phosphate | cytosol | 2.7.1.5 | g.1356.peg.2437 | -

Genes: g.1356.peg.70, g.1356.peg.621, 411461.4.peg.2206, g.1356.peg.2437

Subsystem: Pentose and glucuronate interconversions